One subsystem of FSW8-bin-2_model_KBase_model (celawson87/reverseEcology), a genome-scale metabolic model of an organism or community that the file does not name: 3 reactions and 3 genes.
The model file names no subsystems; reactions are grouped by the subsystem or pathway that their identifiers have in BiGG, VMH, KEGG or MetaCyc, so a group may be only a fragment of its pathway.

1. R Butane 2 3 diol NAD oxidoreductase, EC 1.1.1.4
   NAD + BDOH <=> NADH + H+ + ACTN  (cytosol_0)
   Genes: FSW8-bin-2.genome.CDS.2175

2. Acetoin racemase, EC 5.1.2.4
   ACTN <=> (S)-Acetoin  (cytosol_0)
   Genes: FSW8-bin-2.genome.CDS.2282

3. Acetoacetate:CoA ligase (AMP-forming), EC 6.2.1.16
   ATP + CoA + Acetoacetate => PPi + AMP + H+ + Acetoacetyl-CoA  (cytosol_0)
   Genes: FSW8-bin-2.genome.CDS.2388

Subsystem: Butanoate metabolism